Cardiolipin Biosynthesis CL(18:1(9Z)/18:0/20:2(11Z,14Z)/22:5(7Z,10Z,13Z,16Z,19Z)) (SMP0652624)

Organism: Rattus norvegicus
Category: Metabolite Pathway / Metabolic
Propagated by homology from SMP0214501

Description:
Cardiolipin (CL) is an important component of the inner mitochondrial membrane where it constitutes about 20% of the total lipid composition. It is essential for the optimal function of numerous enzymes that are involved in mitochondrial energy metabolism (Wikipedia). Cardiolipin biosynthesis occurs mainly in the mitochondria, but there also exists an alternative synthesis route for CDP-diacylglycerol that takes place in the endoplasmic reticulum. This second route may supplement this pathway. All membrane-localized enzymes are coloured dark green in the image. First, dihydroxyacetone phosphate (or glycerone phosphate) from glycolysis is used by the cytosolic enzyme glycerol-3-phosphate dehydrogenase [NAD(+)] to synthesize sn-glycerol 3-phosphate. Second, the mitochondrial outer membrane enzyme glycerol-3-phosphate acyltransferase esterifies an acyl-group to the sn-1 position of sn-glycerol 3-phosphate to form 1-acyl-sn-glycerol 3-phosphate (lysophosphatidic acid or LPA). Third, the enzyme 1-acyl-sn-glycerol-3-phosphate acyltransferase converts LPA into phosphatidic acid (PA or 1,2-diacyl-sn-glycerol 3-phosphate) by esterifying an acyl-group to the sn-2 position of the glycerol backbone. PA is then transferred to the inner mitochondrial membrane to continue cardiolipin synthesis. Fourth, magnesium-dependent phosphatidate cytidylyltransferase catalyzes the conversion of PA into CDP-diacylglycerol. Fifth, CDP-diacylglycerol--glycerol-3-phosphate 3-phosphatidyltransferase synthesizes phosphatidylglycerophosphate (PGP). Sixth, phosphatidylglycerophosphatase and protein-tyrosine phosphatase dephosphorylates PGP to form phosphatidylglycerol (PG). Last, cardiolipin synthase catalyzes the synthesis of cardiolipin by transferring a phosphatidyl group from a second CDP-diacylglycerol to PG. It requires a divalent metal cation cofactor.

References:
PMID 15057822, PMID 22673903, PMID 15489334, PMID 15632090